Fatty acid activation (endoplasmic reticular) in Homo sapiens (part 2 of 4)
Subsystem of ecModel_batch (SysBioChalmers/EnzymeConstrained_humanModels), a genome-scale metabolic model of Homo sapiens. It holds 656 reactions and 6 genes.

- 0.0095785 prot_O14975 [extracellular] + pmet_HMR_2957_REV [endoplasmic reticulum] → AMP [endoplasmic reticulum] + PPi [endoplasmic reticulum] + stearoyl-CoA [endoplasmic reticulum]. (reversible) (No4), encoded by SLC27A2.
- 0.0095785 prot_P33121 [extracellular] + pmet_HMR_2957_REV [endoplasmic reticulum] → AMP [endoplasmic reticulum] + PPi [endoplasmic reticulum] + stearoyl-CoA [endoplasmic reticulum]. (reversible) (No5), encoded by ACSL1.
- 0.0095785 prot_Q9ULC5 [extracellular] + pmet_HMR_2957_REV [endoplasmic reticulum] → AMP [endoplasmic reticulum] + PPi [endoplasmic reticulum] + stearoyl-CoA [endoplasmic reticulum]. (reversible) (No6), encoded by ACSL5.
- 0.01462 prot_P49753 [extracellular] + pmet_HMR_2957 [endoplasmic reticulum] → ATP [endoplasmic reticulum] + CoA [endoplasmic reticulum] + stearate [endoplasmic reticulum]. (No2), encoded by ACOT2.
- 0.00023148 prot_O95573 [extracellular] + pmet_HMR_2957 [endoplasmic reticulum] → ATP [endoplasmic reticulum] + CoA [endoplasmic reticulum] + stearate [endoplasmic reticulum]. (No3), encoded by ACSL3.
- 0.00023148 prot_O14975 [extracellular] + pmet_HMR_2957 [endoplasmic reticulum] → ATP [endoplasmic reticulum] + CoA [endoplasmic reticulum] + stearate [endoplasmic reticulum]. (No4), encoded by SLC27A2.
- 0.00023148 prot_P33121 [extracellular] + pmet_HMR_2957 [endoplasmic reticulum] → ATP [endoplasmic reticulum] + CoA [endoplasmic reticulum] + stearate [endoplasmic reticulum]. (No5), encoded by ACSL1.
- 0.00023148 prot_Q9ULC5 [extracellular] + pmet_HMR_2957 [endoplasmic reticulum] → ATP [endoplasmic reticulum] + CoA [endoplasmic reticulum] + stearate [endoplasmic reticulum]. (No6), encoded by ACSL5.
- (9E)-octadecenoyl-CoA + AMP + PPi → pmet_HMR_2961 in the endoplasmic reticulum. (arm), encoded by ACSL4 or ACSL3 or SLC27A2 or ACSL1 or ACSL5.
- 0.00023148 prot_O60488 [extracellular] + pmet_HMR_2961 [endoplasmic reticulum] → ATP [endoplasmic reticulum] + CoA [endoplasmic reticulum] + elaidate [endoplasmic reticulum]. (No1), encoded by ACSL4.
- ATP + CoA + elaidate → pmet_HMR_2961_REV in the endoplasmic reticulum. (reversible) (arm), encoded by ACSL4 or ACSL3 or SLC27A2 or ACSL1 or ACSL5.
- 0.0095785 prot_O60488 [extracellular] + pmet_HMR_2961_REV [endoplasmic reticulum] → (9E)-octadecenoyl-CoA [endoplasmic reticulum] + AMP [endoplasmic reticulum] + PPi [endoplasmic reticulum]. (reversible) (No1), encoded by ACSL4.
- 0.0095785 prot_O95573 [extracellular] + pmet_HMR_2961_REV [endoplasmic reticulum] → (9E)-octadecenoyl-CoA [endoplasmic reticulum] + AMP [endoplasmic reticulum] + PPi [endoplasmic reticulum]. (reversible) (No2), encoded by ACSL3.
- 0.0095785 prot_O14975 [extracellular] + pmet_HMR_2961_REV [endoplasmic reticulum] → (9E)-octadecenoyl-CoA [endoplasmic reticulum] + AMP [endoplasmic reticulum] + PPi [endoplasmic reticulum]. (reversible) (No3), encoded by SLC27A2.
- 0.0095785 prot_P33121 [extracellular] + pmet_HMR_2961_REV [endoplasmic reticulum] → (9E)-octadecenoyl-CoA [endoplasmic reticulum] + AMP [endoplasmic reticulum] + PPi [endoplasmic reticulum]. (reversible) (No4), encoded by ACSL1.
- 0.0095785 prot_Q9ULC5 [extracellular] + pmet_HMR_2961_REV [endoplasmic reticulum] → (9E)-octadecenoyl-CoA [endoplasmic reticulum] + AMP [endoplasmic reticulum] + PPi [endoplasmic reticulum]. (reversible) (No5), encoded by ACSL5.
- 0.00023148 prot_O95573 [extracellular] + pmet_HMR_2961 [endoplasmic reticulum] → ATP [endoplasmic reticulum] + CoA [endoplasmic reticulum] + elaidate [endoplasmic reticulum]. (No2), encoded by ACSL3.
- 0.00023148 prot_O14975 [extracellular] + pmet_HMR_2961 [endoplasmic reticulum] → ATP [endoplasmic reticulum] + CoA [endoplasmic reticulum] + elaidate [endoplasmic reticulum]. (No3), encoded by SLC27A2.
- 0.00023148 prot_P33121 [extracellular] + pmet_HMR_2961 [endoplasmic reticulum] → ATP [endoplasmic reticulum] + CoA [endoplasmic reticulum] + elaidate [endoplasmic reticulum]. (No4), encoded by ACSL1.
- 0.00023148 prot_Q9ULC5 [extracellular] + pmet_HMR_2961 [endoplasmic reticulum] → ATP [endoplasmic reticulum] + CoA [endoplasmic reticulum] + elaidate [endoplasmic reticulum]. (No5), encoded by ACSL5.
- (13Z)-octadecenoic acid + ATP + CoA → pmet_HMR_2962 in the endoplasmic reticulum. (arm), encoded by ACSL4 or ACSL3 or SLC27A2 or ACSL1 or ACSL5.
- 0.0095785 prot_O60488 [extracellular] + pmet_HMR_2962 [endoplasmic reticulum] → (13Z)-octadecenoyl-CoA [endoplasmic reticulum] + AMP [endoplasmic reticulum] + PPi [endoplasmic reticulum]. (No1), encoded by ACSL4.
- (13Z)-octadecenoyl-CoA + AMP + PPi → pmet_HMR_2962_REV in the endoplasmic reticulum. (reversible) (arm), encoded by ACSL4 or ACSL3 or SLC27A2 or ACSL1 or ACSL5.
- 0.00023148 prot_O60488 [extracellular] + pmet_HMR_2962_REV [endoplasmic reticulum] → (13Z)-octadecenoic acid [endoplasmic reticulum] + ATP [endoplasmic reticulum] + CoA [endoplasmic reticulum]. (reversible) (No1), encoded by ACSL4.
- 0.00023148 prot_O95573 [extracellular] + pmet_HMR_2962_REV [endoplasmic reticulum] → (13Z)-octadecenoic acid [endoplasmic reticulum] + ATP [endoplasmic reticulum] + CoA [endoplasmic reticulum]. (reversible) (No2), encoded by ACSL3.
- 0.00023148 prot_O14975 [extracellular] + pmet_HMR_2962_REV [endoplasmic reticulum] → (13Z)-octadecenoic acid [endoplasmic reticulum] + ATP [endoplasmic reticulum] + CoA [endoplasmic reticulum]. (reversible) (No3), encoded by SLC27A2.
- 0.00023148 prot_P33121 [extracellular] + pmet_HMR_2962_REV [endoplasmic reticulum] → (13Z)-octadecenoic acid [endoplasmic reticulum] + ATP [endoplasmic reticulum] + CoA [endoplasmic reticulum]. (reversible) (No4), encoded by ACSL1.
- 0.00023148 prot_Q9ULC5 [extracellular] + pmet_HMR_2962_REV [endoplasmic reticulum] → (13Z)-octadecenoic acid [endoplasmic reticulum] + ATP [endoplasmic reticulum] + CoA [endoplasmic reticulum]. (reversible) (No5), encoded by ACSL5.
- 0.0095785 prot_O95573 [extracellular] + pmet_HMR_2962 [endoplasmic reticulum] → (13Z)-octadecenoyl-CoA [endoplasmic reticulum] + AMP [endoplasmic reticulum] + PPi [endoplasmic reticulum]. (No2), encoded by ACSL3.
- 0.0095785 prot_O14975 [extracellular] + pmet_HMR_2962 [endoplasmic reticulum] → (13Z)-octadecenoyl-CoA [endoplasmic reticulum] + AMP [endoplasmic reticulum] + PPi [endoplasmic reticulum]. (No3), encoded by SLC27A2.
- 0.0095785 prot_P33121 [extracellular] + pmet_HMR_2962 [endoplasmic reticulum] → (13Z)-octadecenoyl-CoA [endoplasmic reticulum] + AMP [endoplasmic reticulum] + PPi [endoplasmic reticulum]. (No4), encoded by ACSL1.
- 0.0095785 prot_Q9ULC5 [extracellular] + pmet_HMR_2962 [endoplasmic reticulum] → (13Z)-octadecenoyl-CoA [endoplasmic reticulum] + AMP [endoplasmic reticulum] + PPi [endoplasmic reticulum]. (No5), encoded by ACSL5.
- AMP + cis-vaccenoyl-CoA + PPi → pmet_HMR_2963 in the endoplasmic reticulum. (arm), encoded by ACSL4 or ACSL3 or SLC27A2 or ACSL1 or ACSL5.
- 0.00023148 prot_O60488 [extracellular] + pmet_HMR_2963 [endoplasmic reticulum] → ATP [endoplasmic reticulum] + cis-vaccenic acid [endoplasmic reticulum] + CoA [endoplasmic reticulum]. (No1), encoded by ACSL4.
- ATP + cis-vaccenic acid + CoA → pmet_HMR_2963_REV in the endoplasmic reticulum. (reversible) (arm), encoded by ACSL4 or ACSL3 or SLC27A2 or ACSL1 or ACSL5.
- 0.0095785 prot_O60488 [extracellular] + pmet_HMR_2963_REV [endoplasmic reticulum] → AMP [endoplasmic reticulum] + cis-vaccenoyl-CoA [endoplasmic reticulum] + PPi [endoplasmic reticulum]. (reversible) (No1), encoded by ACSL4.
- 0.0095785 prot_O95573 [extracellular] + pmet_HMR_2963_REV [endoplasmic reticulum] → AMP [endoplasmic reticulum] + cis-vaccenoyl-CoA [endoplasmic reticulum] + PPi [endoplasmic reticulum]. (reversible) (No2), encoded by ACSL3.
- 0.0095785 prot_O14975 [extracellular] + pmet_HMR_2963_REV [endoplasmic reticulum] → AMP [endoplasmic reticulum] + cis-vaccenoyl-CoA [endoplasmic reticulum] + PPi [endoplasmic reticulum]. (reversible) (No3), encoded by SLC27A2.
- 0.0095785 prot_P33121 [extracellular] + pmet_HMR_2963_REV [endoplasmic reticulum] → AMP [endoplasmic reticulum] + cis-vaccenoyl-CoA [endoplasmic reticulum] + PPi [endoplasmic reticulum]. (reversible) (No4), encoded by ACSL1.
- 0.0095785 prot_Q9ULC5 [extracellular] + pmet_HMR_2963_REV [endoplasmic reticulum] → AMP [endoplasmic reticulum] + cis-vaccenoyl-CoA [endoplasmic reticulum] + PPi [endoplasmic reticulum]. (reversible) (No5), encoded by ACSL5.
- 0.00023148 prot_O95573 [extracellular] + pmet_HMR_2963 [endoplasmic reticulum] → ATP [endoplasmic reticulum] + cis-vaccenic acid [endoplasmic reticulum] + CoA [endoplasmic reticulum]. (No2), encoded by ACSL3.
- 0.00023148 prot_O14975 [extracellular] + pmet_HMR_2963 [endoplasmic reticulum] → ATP [endoplasmic reticulum] + cis-vaccenic acid [endoplasmic reticulum] + CoA [endoplasmic reticulum]. (No3), encoded by SLC27A2.
- 0.00023148 prot_P33121 [extracellular] + pmet_HMR_2963 [endoplasmic reticulum] → ATP [endoplasmic reticulum] + cis-vaccenic acid [endoplasmic reticulum] + CoA [endoplasmic reticulum]. (No4), encoded by ACSL1.
- 0.00023148 prot_Q9ULC5 [extracellular] + pmet_HMR_2963 [endoplasmic reticulum] → ATP [endoplasmic reticulum] + cis-vaccenic acid [endoplasmic reticulum] + CoA [endoplasmic reticulum]. (No5), encoded by ACSL5.
- (6Z,9Z)-octadecadienoic acid + ATP + CoA → pmet_HMR_2964 in the endoplasmic reticulum. (arm), encoded by ACSL4 or ACSL3 or SLC27A2 or ACSL1 or ACSL5.
- 0.0095785 prot_O60488 [extracellular] + pmet_HMR_2964 [endoplasmic reticulum] → (6Z,9Z)-octadecadienoyl-CoA [endoplasmic reticulum] + AMP [endoplasmic reticulum] + PPi [endoplasmic reticulum]. (No1), encoded by ACSL4.
- (6Z,9Z)-octadecadienoyl-CoA + AMP + PPi → pmet_HMR_2964_REV in the endoplasmic reticulum. (reversible) (arm), encoded by ACSL4 or ACSL3 or SLC27A2 or ACSL1 or ACSL5.
- 0.00023148 prot_O60488 [extracellular] + pmet_HMR_2964_REV [endoplasmic reticulum] → (6Z,9Z)-octadecadienoic acid [endoplasmic reticulum] + ATP [endoplasmic reticulum] + CoA [endoplasmic reticulum]. (reversible) (No1), encoded by ACSL4.
- 0.00023148 prot_O95573 [extracellular] + pmet_HMR_2964_REV [endoplasmic reticulum] → (6Z,9Z)-octadecadienoic acid [endoplasmic reticulum] + ATP [endoplasmic reticulum] + CoA [endoplasmic reticulum]. (reversible) (No2), encoded by ACSL3.
- 0.00023148 prot_O14975 [extracellular] + pmet_HMR_2964_REV [endoplasmic reticulum] → (6Z,9Z)-octadecadienoic acid [endoplasmic reticulum] + ATP [endoplasmic reticulum] + CoA [endoplasmic reticulum]. (reversible) (No3), encoded by SLC27A2.
- 0.00023148 prot_P33121 [extracellular] + pmet_HMR_2964_REV [endoplasmic reticulum] → (6Z,9Z)-octadecadienoic acid [endoplasmic reticulum] + ATP [endoplasmic reticulum] + CoA [endoplasmic reticulum]. (reversible) (No4), encoded by ACSL1.
- 0.00023148 prot_Q9ULC5 [extracellular] + pmet_HMR_2964_REV [endoplasmic reticulum] → (6Z,9Z)-octadecadienoic acid [endoplasmic reticulum] + ATP [endoplasmic reticulum] + CoA [endoplasmic reticulum]. (reversible) (No5), encoded by ACSL5.
- 0.0095785 prot_O95573 [extracellular] + pmet_HMR_2964 [endoplasmic reticulum] → (6Z,9Z)-octadecadienoyl-CoA [endoplasmic reticulum] + AMP [endoplasmic reticulum] + PPi [endoplasmic reticulum]. (No2), encoded by ACSL3.
- 0.0095785 prot_O14975 [extracellular] + pmet_HMR_2964 [endoplasmic reticulum] → (6Z,9Z)-octadecadienoyl-CoA [endoplasmic reticulum] + AMP [endoplasmic reticulum] + PPi [endoplasmic reticulum]. (No3), encoded by SLC27A2.
- 0.0095785 prot_P33121 [extracellular] + pmet_HMR_2964 [endoplasmic reticulum] → (6Z,9Z)-octadecadienoyl-CoA [endoplasmic reticulum] + AMP [endoplasmic reticulum] + PPi [endoplasmic reticulum]. (No4), encoded by ACSL1.
- 0.0095785 prot_Q9ULC5 [extracellular] + pmet_HMR_2964 [endoplasmic reticulum] → (6Z,9Z)-octadecadienoyl-CoA [endoplasmic reticulum] + AMP [endoplasmic reticulum] + PPi [endoplasmic reticulum]. (No5), encoded by ACSL5.
- AMP + nonadecanoyl-CoA + PPi → pmet_HMR_2965 in the endoplasmic reticulum. (arm), encoded by ACSL4 or ACSL3 or SLC27A2 or ACSL1 or ACSL5.
- 0.00023148 prot_O60488 [extracellular] + pmet_HMR_2965 [endoplasmic reticulum] → ATP [endoplasmic reticulum] + CoA [endoplasmic reticulum] + nonadecylic acid [endoplasmic reticulum]. (No1), encoded by ACSL4.
- ATP + CoA + nonadecylic acid → pmet_HMR_2965_REV in the endoplasmic reticulum. (reversible) (arm), encoded by ACSL4 or ACSL3 or SLC27A2 or ACSL1 or ACSL5.
- 0.0095785 prot_O60488 [extracellular] + pmet_HMR_2965_REV [endoplasmic reticulum] → AMP [endoplasmic reticulum] + nonadecanoyl-CoA [endoplasmic reticulum] + PPi [endoplasmic reticulum]. (reversible) (No1), encoded by ACSL4.
- 0.0095785 prot_O95573 [extracellular] + pmet_HMR_2965_REV [endoplasmic reticulum] → AMP [endoplasmic reticulum] + nonadecanoyl-CoA [endoplasmic reticulum] + PPi [endoplasmic reticulum]. (reversible) (No2), encoded by ACSL3.
- 0.0095785 prot_O14975 [extracellular] + pmet_HMR_2965_REV [endoplasmic reticulum] → AMP [endoplasmic reticulum] + nonadecanoyl-CoA [endoplasmic reticulum] + PPi [endoplasmic reticulum]. (reversible) (No3), encoded by SLC27A2.
- 0.0095785 prot_P33121 [extracellular] + pmet_HMR_2965_REV [endoplasmic reticulum] → AMP [endoplasmic reticulum] + nonadecanoyl-CoA [endoplasmic reticulum] + PPi [endoplasmic reticulum]. (reversible) (No4), encoded by ACSL1.
- 0.0095785 prot_Q9ULC5 [extracellular] + pmet_HMR_2965_REV [endoplasmic reticulum] → AMP [endoplasmic reticulum] + nonadecanoyl-CoA [endoplasmic reticulum] + PPi [endoplasmic reticulum]. (reversible) (No5), encoded by ACSL5.
- 0.00023148 prot_O95573 [extracellular] + pmet_HMR_2965 [endoplasmic reticulum] → ATP [endoplasmic reticulum] + CoA [endoplasmic reticulum] + nonadecylic acid [endoplasmic reticulum]. (No2), encoded by ACSL3.
- 0.00023148 prot_O14975 [extracellular] + pmet_HMR_2965 [endoplasmic reticulum] → ATP [endoplasmic reticulum] + CoA [endoplasmic reticulum] + nonadecylic acid [endoplasmic reticulum]. (No3), encoded by SLC27A2.
- 0.00023148 prot_P33121 [extracellular] + pmet_HMR_2965 [endoplasmic reticulum] → ATP [endoplasmic reticulum] + CoA [endoplasmic reticulum] + nonadecylic acid [endoplasmic reticulum]. (No4), encoded by ACSL1.
- 0.00023148 prot_Q9ULC5 [extracellular] + pmet_HMR_2965 [endoplasmic reticulum] → ATP [endoplasmic reticulum] + CoA [endoplasmic reticulum] + nonadecylic acid [endoplasmic reticulum]. (No5), encoded by ACSL5.
- AMP + eicosanoyl-CoA + PPi → pmet_HMR_2966 in the endoplasmic reticulum. (arm), encoded by ACSL4 or ACSL3 or SLC27A2 or ACSL1 or ACSL5.
- 0.00023148 prot_O60488 [extracellular] + pmet_HMR_2966 [endoplasmic reticulum] → ATP [endoplasmic reticulum] + CoA [endoplasmic reticulum] + eicosanoate [endoplasmic reticulum]. (No1), encoded by ACSL4.
- ATP + CoA + eicosanoate → pmet_HMR_2966_REV in the endoplasmic reticulum. (reversible) (arm), encoded by ACSL4 or ACSL3 or SLC27A2 or ACSL1 or ACSL5.
- 0.0095785 prot_O60488 [extracellular] + pmet_HMR_2966_REV [endoplasmic reticulum] → AMP [endoplasmic reticulum] + eicosanoyl-CoA [endoplasmic reticulum] + PPi [endoplasmic reticulum]. (reversible) (No1), encoded by ACSL4.
- 0.0095785 prot_O95573 [extracellular] + pmet_HMR_2966_REV [endoplasmic reticulum] → AMP [endoplasmic reticulum] + eicosanoyl-CoA [endoplasmic reticulum] + PPi [endoplasmic reticulum]. (reversible) (No2), encoded by ACSL3.
- 0.0095785 prot_O14975 [extracellular] + pmet_HMR_2966_REV [endoplasmic reticulum] → AMP [endoplasmic reticulum] + eicosanoyl-CoA [endoplasmic reticulum] + PPi [endoplasmic reticulum]. (reversible) (No3), encoded by SLC27A2.
- 0.0095785 prot_P33121 [extracellular] + pmet_HMR_2966_REV [endoplasmic reticulum] → AMP [endoplasmic reticulum] + eicosanoyl-CoA [endoplasmic reticulum] + PPi [endoplasmic reticulum]. (reversible) (No4), encoded by ACSL1.
- 0.0095785 prot_Q9ULC5 [extracellular] + pmet_HMR_2966_REV [endoplasmic reticulum] → AMP [endoplasmic reticulum] + eicosanoyl-CoA [endoplasmic reticulum] + PPi [endoplasmic reticulum]. (reversible) (No5), encoded by ACSL5.
- 0.00023148 prot_O95573 [extracellular] + pmet_HMR_2966 [endoplasmic reticulum] → ATP [endoplasmic reticulum] + CoA [endoplasmic reticulum] + eicosanoate [endoplasmic reticulum]. (No2), encoded by ACSL3.
- 0.00023148 prot_O14975 [extracellular] + pmet_HMR_2966 [endoplasmic reticulum] → ATP [endoplasmic reticulum] + CoA [endoplasmic reticulum] + eicosanoate [endoplasmic reticulum]. (No3), encoded by SLC27A2.
- 0.00023148 prot_P33121 [extracellular] + pmet_HMR_2966 [endoplasmic reticulum] → ATP [endoplasmic reticulum] + CoA [endoplasmic reticulum] + eicosanoate [endoplasmic reticulum]. (No4), encoded by ACSL1.
- 0.00023148 prot_Q9ULC5 [extracellular] + pmet_HMR_2966 [endoplasmic reticulum] → ATP [endoplasmic reticulum] + CoA [endoplasmic reticulum] + eicosanoate [endoplasmic reticulum]. (No5), encoded by ACSL5.
- (11Z)-eicosenoyl-CoA + AMP + PPi → pmet_HMR_2967 in the endoplasmic reticulum. (arm), encoded by ACSL4 or ACSL3 or SLC27A2 or ACSL1 or ACSL5.
- 0.00023148 prot_O60488 [extracellular] + pmet_HMR_2967 [endoplasmic reticulum] → ATP [endoplasmic reticulum] + cis-gondoic acid [endoplasmic reticulum] + CoA [endoplasmic reticulum]. (No1), encoded by ACSL4.
- ATP + cis-gondoic acid + CoA → pmet_HMR_2967_REV in the endoplasmic reticulum. (reversible) (arm), encoded by ACSL4 or ACSL3 or SLC27A2 or ACSL1 or ACSL5.
- 0.0095785 prot_O60488 [extracellular] + pmet_HMR_2967_REV [endoplasmic reticulum] → (11Z)-eicosenoyl-CoA [endoplasmic reticulum] + AMP [endoplasmic reticulum] + PPi [endoplasmic reticulum]. (reversible) (No1), encoded by ACSL4.
- 0.0095785 prot_O95573 [extracellular] + pmet_HMR_2967_REV [endoplasmic reticulum] → (11Z)-eicosenoyl-CoA [endoplasmic reticulum] + AMP [endoplasmic reticulum] + PPi [endoplasmic reticulum]. (reversible) (No2), encoded by ACSL3.
- 0.0095785 prot_O14975 [extracellular] + pmet_HMR_2967_REV [endoplasmic reticulum] → (11Z)-eicosenoyl-CoA [endoplasmic reticulum] + AMP [endoplasmic reticulum] + PPi [endoplasmic reticulum]. (reversible) (No3), encoded by SLC27A2.
- 0.0095785 prot_P33121 [extracellular] + pmet_HMR_2967_REV [endoplasmic reticulum] → (11Z)-eicosenoyl-CoA [endoplasmic reticulum] + AMP [endoplasmic reticulum] + PPi [endoplasmic reticulum]. (reversible) (No4), encoded by ACSL1.
- 0.0095785 prot_Q9ULC5 [extracellular] + pmet_HMR_2967_REV [endoplasmic reticulum] → (11Z)-eicosenoyl-CoA [endoplasmic reticulum] + AMP [endoplasmic reticulum] + PPi [endoplasmic reticulum]. (reversible) (No5), encoded by ACSL5.
- 0.00023148 prot_O95573 [extracellular] + pmet_HMR_2967 [endoplasmic reticulum] → ATP [endoplasmic reticulum] + cis-gondoic acid [endoplasmic reticulum] + CoA [endoplasmic reticulum]. (No2), encoded by ACSL3.
- 0.00023148 prot_O14975 [extracellular] + pmet_HMR_2967 [endoplasmic reticulum] → ATP [endoplasmic reticulum] + cis-gondoic acid [endoplasmic reticulum] + CoA [endoplasmic reticulum]. (No3), encoded by SLC27A2.
- 0.00023148 prot_P33121 [extracellular] + pmet_HMR_2967 [endoplasmic reticulum] → ATP [endoplasmic reticulum] + cis-gondoic acid [endoplasmic reticulum] + CoA [endoplasmic reticulum]. (No4), encoded by ACSL1.
- 0.00023148 prot_Q9ULC5 [extracellular] + pmet_HMR_2967 [endoplasmic reticulum] → ATP [endoplasmic reticulum] + cis-gondoic acid [endoplasmic reticulum] + CoA [endoplasmic reticulum]. (No5), encoded by ACSL5.
- (13Z)-eicosenoic acid + ATP + CoA → pmet_HMR_2968 in the endoplasmic reticulum. (arm), encoded by ACSL4 or ACSL3 or SLC27A2 or ACSL1 or ACSL5.
- 0.0095785 prot_O60488 [extracellular] + pmet_HMR_2968 [endoplasmic reticulum] → (13Z)-eicosenoyl-CoA [endoplasmic reticulum] + AMP [endoplasmic reticulum] + PPi [endoplasmic reticulum]. (No1), encoded by ACSL4.
- (13Z)-eicosenoyl-CoA + AMP + PPi → pmet_HMR_2968_REV in the endoplasmic reticulum. (reversible) (arm), encoded by ACSL4 or ACSL3 or SLC27A2 or ACSL1 or ACSL5.
- 0.00023148 prot_O60488 [extracellular] + pmet_HMR_2968_REV [endoplasmic reticulum] → (13Z)-eicosenoic acid [endoplasmic reticulum] + ATP [endoplasmic reticulum] + CoA [endoplasmic reticulum]. (reversible) (No1), encoded by ACSL4.
- 0.00023148 prot_O95573 [extracellular] + pmet_HMR_2968_REV [endoplasmic reticulum] → (13Z)-eicosenoic acid [endoplasmic reticulum] + ATP [endoplasmic reticulum] + CoA [endoplasmic reticulum]. (reversible) (No2), encoded by ACSL3.
- 0.00023148 prot_O14975 [extracellular] + pmet_HMR_2968_REV [endoplasmic reticulum] → (13Z)-eicosenoic acid [endoplasmic reticulum] + ATP [endoplasmic reticulum] + CoA [endoplasmic reticulum]. (reversible) (No3), encoded by SLC27A2.
- 0.00023148 prot_P33121 [extracellular] + pmet_HMR_2968_REV [endoplasmic reticulum] → (13Z)-eicosenoic acid [endoplasmic reticulum] + ATP [endoplasmic reticulum] + CoA [endoplasmic reticulum]. (reversible) (No4), encoded by ACSL1.
- 0.00023148 prot_Q9ULC5 [extracellular] + pmet_HMR_2968_REV [endoplasmic reticulum] → (13Z)-eicosenoic acid [endoplasmic reticulum] + ATP [endoplasmic reticulum] + CoA [endoplasmic reticulum]. (reversible) (No5), encoded by ACSL5.
- 0.0095785 prot_O95573 [extracellular] + pmet_HMR_2968 [endoplasmic reticulum] → (13Z)-eicosenoyl-CoA [endoplasmic reticulum] + AMP [endoplasmic reticulum] + PPi [endoplasmic reticulum]. (No2), encoded by ACSL3.
- 0.0095785 prot_O14975 [extracellular] + pmet_HMR_2968 [endoplasmic reticulum] → (13Z)-eicosenoyl-CoA [endoplasmic reticulum] + AMP [endoplasmic reticulum] + PPi [endoplasmic reticulum]. (No3), encoded by SLC27A2.
- 0.0095785 prot_P33121 [extracellular] + pmet_HMR_2968 [endoplasmic reticulum] → (13Z)-eicosenoyl-CoA [endoplasmic reticulum] + AMP [endoplasmic reticulum] + PPi [endoplasmic reticulum]. (No4), encoded by ACSL1.
- 0.0095785 prot_Q9ULC5 [extracellular] + pmet_HMR_2968 [endoplasmic reticulum] → (13Z)-eicosenoyl-CoA [endoplasmic reticulum] + AMP [endoplasmic reticulum] + PPi [endoplasmic reticulum]. (No5), encoded by ACSL5.
- 9-eicosenoic acid + ATP + CoA → pmet_HMR_2969 in the endoplasmic reticulum. (arm), encoded by ACSL4 or ACSL3 or SLC27A2 or ACSL1 or ACSL5.
- 0.0095785 prot_O60488 [extracellular] + pmet_HMR_2969 [endoplasmic reticulum] → 9-eicosenoyl-CoA [endoplasmic reticulum] + AMP [endoplasmic reticulum] + PPi [endoplasmic reticulum]. (No1), encoded by ACSL4.
- 9-eicosenoyl-CoA + AMP + PPi → pmet_HMR_2969_REV in the endoplasmic reticulum. (reversible) (arm), encoded by ACSL4 or ACSL3 or SLC27A2 or ACSL1 or ACSL5.
- 0.00023148 prot_O60488 [extracellular] + pmet_HMR_2969_REV [endoplasmic reticulum] → 9-eicosenoic acid [endoplasmic reticulum] + ATP [endoplasmic reticulum] + CoA [endoplasmic reticulum]. (reversible) (No1), encoded by ACSL4.
- 0.00023148 prot_O95573 [extracellular] + pmet_HMR_2969_REV [endoplasmic reticulum] → 9-eicosenoic acid [endoplasmic reticulum] + ATP [endoplasmic reticulum] + CoA [endoplasmic reticulum]. (reversible) (No2), encoded by ACSL3.
- 0.00023148 prot_O14975 [extracellular] + pmet_HMR_2969_REV [endoplasmic reticulum] → 9-eicosenoic acid [endoplasmic reticulum] + ATP [endoplasmic reticulum] + CoA [endoplasmic reticulum]. (reversible) (No3), encoded by SLC27A2.
- 0.00023148 prot_P33121 [extracellular] + pmet_HMR_2969_REV [endoplasmic reticulum] → 9-eicosenoic acid [endoplasmic reticulum] + ATP [endoplasmic reticulum] + CoA [endoplasmic reticulum]. (reversible) (No4), encoded by ACSL1.
- 0.00023148 prot_Q9ULC5 [extracellular] + pmet_HMR_2969_REV [endoplasmic reticulum] → 9-eicosenoic acid [endoplasmic reticulum] + ATP [endoplasmic reticulum] + CoA [endoplasmic reticulum]. (reversible) (No5), encoded by ACSL5.
- 0.0095785 prot_O95573 [extracellular] + pmet_HMR_2969 [endoplasmic reticulum] → 9-eicosenoyl-CoA [endoplasmic reticulum] + AMP [endoplasmic reticulum] + PPi [endoplasmic reticulum]. (No2), encoded by ACSL3.
- 0.0095785 prot_O14975 [extracellular] + pmet_HMR_2969 [endoplasmic reticulum] → 9-eicosenoyl-CoA [endoplasmic reticulum] + AMP [endoplasmic reticulum] + PPi [endoplasmic reticulum]. (No3), encoded by SLC27A2.
- 0.0095785 prot_P33121 [extracellular] + pmet_HMR_2969 [endoplasmic reticulum] → 9-eicosenoyl-CoA [endoplasmic reticulum] + AMP [endoplasmic reticulum] + PPi [endoplasmic reticulum]. (No4), encoded by ACSL1.
- 0.0095785 prot_Q9ULC5 [extracellular] + pmet_HMR_2969 [endoplasmic reticulum] → 9-eicosenoyl-CoA [endoplasmic reticulum] + AMP [endoplasmic reticulum] + PPi [endoplasmic reticulum]. (No5), encoded by ACSL5.
- (8Z,11Z)-eicosadienoyl-CoA + AMP + PPi → pmet_HMR_2970 in the endoplasmic reticulum. (arm), encoded by ACSL4 or ACSL3 or SLC27A2 or ACSL1 or ACSL5.
- 0.00023148 prot_O60488 [extracellular] + pmet_HMR_2970 [endoplasmic reticulum] → 8,11-eicosadienoic acid [endoplasmic reticulum] + ATP [endoplasmic reticulum] + CoA [endoplasmic reticulum]. (No1), encoded by ACSL4.
- 8,11-eicosadienoic acid + ATP + CoA → pmet_HMR_2970_REV in the endoplasmic reticulum. (reversible) (arm), encoded by ACSL4 or ACSL3 or SLC27A2 or ACSL1 or ACSL5.
- 0.0095785 prot_O60488 [extracellular] + pmet_HMR_2970_REV [endoplasmic reticulum] → (8Z,11Z)-eicosadienoyl-CoA [endoplasmic reticulum] + AMP [endoplasmic reticulum] + PPi [endoplasmic reticulum]. (reversible) (No1), encoded by ACSL4.
- 0.0095785 prot_O95573 [extracellular] + pmet_HMR_2970_REV [endoplasmic reticulum] → (8Z,11Z)-eicosadienoyl-CoA [endoplasmic reticulum] + AMP [endoplasmic reticulum] + PPi [endoplasmic reticulum]. (reversible) (No2), encoded by ACSL3.
- 0.0095785 prot_O14975 [extracellular] + pmet_HMR_2970_REV [endoplasmic reticulum] → (8Z,11Z)-eicosadienoyl-CoA [endoplasmic reticulum] + AMP [endoplasmic reticulum] + PPi [endoplasmic reticulum]. (reversible) (No3), encoded by SLC27A2.
- 0.0095785 prot_P33121 [extracellular] + pmet_HMR_2970_REV [endoplasmic reticulum] → (8Z,11Z)-eicosadienoyl-CoA [endoplasmic reticulum] + AMP [endoplasmic reticulum] + PPi [endoplasmic reticulum]. (reversible) (No4), encoded by ACSL1.
- 0.0095785 prot_Q9ULC5 [extracellular] + pmet_HMR_2970_REV [endoplasmic reticulum] → (8Z,11Z)-eicosadienoyl-CoA [endoplasmic reticulum] + AMP [endoplasmic reticulum] + PPi [endoplasmic reticulum]. (reversible) (No5), encoded by ACSL5.
- 0.00023148 prot_O95573 [extracellular] + pmet_HMR_2970 [endoplasmic reticulum] → 8,11-eicosadienoic acid [endoplasmic reticulum] + ATP [endoplasmic reticulum] + CoA [endoplasmic reticulum]. (No2), encoded by ACSL3.
- 0.00023148 prot_O14975 [extracellular] + pmet_HMR_2970 [endoplasmic reticulum] → 8,11-eicosadienoic acid [endoplasmic reticulum] + ATP [endoplasmic reticulum] + CoA [endoplasmic reticulum]. (No3), encoded by SLC27A2.
- 0.00023148 prot_P33121 [extracellular] + pmet_HMR_2970 [endoplasmic reticulum] → 8,11-eicosadienoic acid [endoplasmic reticulum] + ATP [endoplasmic reticulum] + CoA [endoplasmic reticulum]. (No4), encoded by ACSL1.
- 0.00023148 prot_Q9ULC5 [extracellular] + pmet_HMR_2970 [endoplasmic reticulum] → 8,11-eicosadienoic acid [endoplasmic reticulum] + ATP [endoplasmic reticulum] + CoA [endoplasmic reticulum]. (No5), encoded by ACSL5.
- (5Z,8Z,11Z)-eicosatrienoyl-CoA + AMP + PPi → pmet_HMR_2971 in the endoplasmic reticulum. (arm), encoded by ACSL4 or ACSL3 or SLC27A2 or ACSL1 or ACSL5.
- 0.00023148 prot_O60488 [extracellular] + pmet_HMR_2971 [endoplasmic reticulum] → ATP [endoplasmic reticulum] + CoA [endoplasmic reticulum] + mead acid [endoplasmic reticulum]. (No1), encoded by ACSL4.
- ATP + CoA + mead acid → pmet_HMR_2971_REV in the endoplasmic reticulum. (reversible) (arm), encoded by ACSL4 or ACSL3 or SLC27A2 or ACSL1 or ACSL5.
- 0.0095785 prot_O60488 [extracellular] + pmet_HMR_2971_REV [endoplasmic reticulum] → (5Z,8Z,11Z)-eicosatrienoyl-CoA [endoplasmic reticulum] + AMP [endoplasmic reticulum] + PPi [endoplasmic reticulum]. (reversible) (No1), encoded by ACSL4.
- 0.0095785 prot_O95573 [extracellular] + pmet_HMR_2971_REV [endoplasmic reticulum] → (5Z,8Z,11Z)-eicosatrienoyl-CoA [endoplasmic reticulum] + AMP [endoplasmic reticulum] + PPi [endoplasmic reticulum]. (reversible) (No2), encoded by ACSL3.
- 0.0095785 prot_O14975 [extracellular] + pmet_HMR_2971_REV [endoplasmic reticulum] → (5Z,8Z,11Z)-eicosatrienoyl-CoA [endoplasmic reticulum] + AMP [endoplasmic reticulum] + PPi [endoplasmic reticulum]. (reversible) (No3), encoded by SLC27A2.
- 0.0095785 prot_P33121 [extracellular] + pmet_HMR_2971_REV [endoplasmic reticulum] → (5Z,8Z,11Z)-eicosatrienoyl-CoA [endoplasmic reticulum] + AMP [endoplasmic reticulum] + PPi [endoplasmic reticulum]. (reversible) (No4), encoded by ACSL1.
- 0.0095785 prot_Q9ULC5 [extracellular] + pmet_HMR_2971_REV [endoplasmic reticulum] → (5Z,8Z,11Z)-eicosatrienoyl-CoA [endoplasmic reticulum] + AMP [endoplasmic reticulum] + PPi [endoplasmic reticulum]. (reversible) (No5), encoded by ACSL5.
- 0.00023148 prot_O95573 [extracellular] + pmet_HMR_2971 [endoplasmic reticulum] → ATP [endoplasmic reticulum] + CoA [endoplasmic reticulum] + mead acid [endoplasmic reticulum]. (No2), encoded by ACSL3.
- 0.00023148 prot_O14975 [extracellular] + pmet_HMR_2971 [endoplasmic reticulum] → ATP [endoplasmic reticulum] + CoA [endoplasmic reticulum] + mead acid [endoplasmic reticulum]. (No3), encoded by SLC27A2.
- 0.00023148 prot_P33121 [extracellular] + pmet_HMR_2971 [endoplasmic reticulum] → ATP [endoplasmic reticulum] + CoA [endoplasmic reticulum] + mead acid [endoplasmic reticulum]. (No4), encoded by ACSL1.
- 0.00023148 prot_Q9ULC5 [extracellular] + pmet_HMR_2971 [endoplasmic reticulum] → ATP [endoplasmic reticulum] + CoA [endoplasmic reticulum] + mead acid [endoplasmic reticulum]. (No5), encoded by ACSL5.
- AMP + heneicosanoyl-CoA + PPi → pmet_HMR_2972 in the endoplasmic reticulum. (arm), encoded by ACSL4 or ACSL3 or SLC27A2 or ACSL1 or ACSL5.
- 0.00023148 prot_O60488 [extracellular] + pmet_HMR_2972 [endoplasmic reticulum] → ATP [endoplasmic reticulum] + CoA [endoplasmic reticulum] + henicosanoic acid [endoplasmic reticulum]. (No1), encoded by ACSL4.
- ATP + CoA + henicosanoic acid → pmet_HMR_2972_REV in the endoplasmic reticulum. (reversible) (arm), encoded by ACSL4 or ACSL3 or SLC27A2 or ACSL1 or ACSL5.
- 0.0095785 prot_O60488 [extracellular] + pmet_HMR_2972_REV [endoplasmic reticulum] → AMP [endoplasmic reticulum] + heneicosanoyl-CoA [endoplasmic reticulum] + PPi [endoplasmic reticulum]. (reversible) (No1), encoded by ACSL4.
- 0.0095785 prot_O95573 [extracellular] + pmet_HMR_2972_REV [endoplasmic reticulum] → AMP [endoplasmic reticulum] + heneicosanoyl-CoA [endoplasmic reticulum] + PPi [endoplasmic reticulum]. (reversible) (No2), encoded by ACSL3.
- 0.0095785 prot_O14975 [extracellular] + pmet_HMR_2972_REV [endoplasmic reticulum] → AMP [endoplasmic reticulum] + heneicosanoyl-CoA [endoplasmic reticulum] + PPi [endoplasmic reticulum]. (reversible) (No3), encoded by SLC27A2.
- 0.0095785 prot_P33121 [extracellular] + pmet_HMR_2972_REV [endoplasmic reticulum] → AMP [endoplasmic reticulum] + heneicosanoyl-CoA [endoplasmic reticulum] + PPi [endoplasmic reticulum]. (reversible) (No4), encoded by ACSL1.
- 0.0095785 prot_Q9ULC5 [extracellular] + pmet_HMR_2972_REV [endoplasmic reticulum] → AMP [endoplasmic reticulum] + heneicosanoyl-CoA [endoplasmic reticulum] + PPi [endoplasmic reticulum]. (reversible) (No5), encoded by ACSL5.
- 0.00023148 prot_O95573 [extracellular] + pmet_HMR_2972 [endoplasmic reticulum] → ATP [endoplasmic reticulum] + CoA [endoplasmic reticulum] + henicosanoic acid [endoplasmic reticulum]. (No2), encoded by ACSL3.
- 0.00023148 prot_O14975 [extracellular] + pmet_HMR_2972 [endoplasmic reticulum] → ATP [endoplasmic reticulum] + CoA [endoplasmic reticulum] + henicosanoic acid [endoplasmic reticulum]. (No3), encoded by SLC27A2.
- 0.00023148 prot_P33121 [extracellular] + pmet_HMR_2972 [endoplasmic reticulum] → ATP [endoplasmic reticulum] + CoA [endoplasmic reticulum] + henicosanoic acid [endoplasmic reticulum]. (No4), encoded by ACSL1.
- 0.00023148 prot_Q9ULC5 [extracellular] + pmet_HMR_2972 [endoplasmic reticulum] → ATP [endoplasmic reticulum] + CoA [endoplasmic reticulum] + henicosanoic acid [endoplasmic reticulum]. (No5), encoded by ACSL5.
- AMP + docosanoyl-CoA + PPi → pmet_HMR_2973 in the endoplasmic reticulum. (arm), encoded by ACSL4 or ACSL3 or SLC27A2 or ACSL1 or ACSL5.
- 0.00023148 prot_O60488 [extracellular] + pmet_HMR_2973 [endoplasmic reticulum] → ATP [endoplasmic reticulum] + behenic acid [endoplasmic reticulum] + CoA [endoplasmic reticulum]. (No1), encoded by ACSL4.
- ATP + behenic acid + CoA → pmet_HMR_2973_REV in the endoplasmic reticulum. (reversible) (arm), encoded by ACSL4 or ACSL3 or SLC27A2 or ACSL1 or ACSL5.
- 0.0095785 prot_O60488 [extracellular] + pmet_HMR_2973_REV [endoplasmic reticulum] → AMP [endoplasmic reticulum] + docosanoyl-CoA [endoplasmic reticulum] + PPi [endoplasmic reticulum]. (reversible) (No1), encoded by ACSL4.
- 0.0095785 prot_O95573 [extracellular] + pmet_HMR_2973_REV [endoplasmic reticulum] → AMP [endoplasmic reticulum] + docosanoyl-CoA [endoplasmic reticulum] + PPi [endoplasmic reticulum]. (reversible) (No2), encoded by ACSL3.
- 0.0095785 prot_O14975 [extracellular] + pmet_HMR_2973_REV [endoplasmic reticulum] → AMP [endoplasmic reticulum] + docosanoyl-CoA [endoplasmic reticulum] + PPi [endoplasmic reticulum]. (reversible) (No3), encoded by SLC27A2.
- 0.0095785 prot_P33121 [extracellular] + pmet_HMR_2973_REV [endoplasmic reticulum] → AMP [endoplasmic reticulum] + docosanoyl-CoA [endoplasmic reticulum] + PPi [endoplasmic reticulum]. (reversible) (No4), encoded by ACSL1.
- 0.0095785 prot_Q9ULC5 [extracellular] + pmet_HMR_2973_REV [endoplasmic reticulum] → AMP [endoplasmic reticulum] + docosanoyl-CoA [endoplasmic reticulum] + PPi [endoplasmic reticulum]. (reversible) (No5), encoded by ACSL5.
- 0.00023148 prot_O95573 [extracellular] + pmet_HMR_2973 [endoplasmic reticulum] → ATP [endoplasmic reticulum] + behenic acid [endoplasmic reticulum] + CoA [endoplasmic reticulum]. (No2), encoded by ACSL3.
- 0.00023148 prot_O14975 [extracellular] + pmet_HMR_2973 [endoplasmic reticulum] → ATP [endoplasmic reticulum] + behenic acid [endoplasmic reticulum] + CoA [endoplasmic reticulum]. (No3), encoded by SLC27A2.
- 0.00023148 prot_P33121 [extracellular] + pmet_HMR_2973 [endoplasmic reticulum] → ATP [endoplasmic reticulum] + behenic acid [endoplasmic reticulum] + CoA [endoplasmic reticulum]. (No4), encoded by ACSL1.
- 0.00023148 prot_Q9ULC5 [extracellular] + pmet_HMR_2973 [endoplasmic reticulum] → ATP [endoplasmic reticulum] + behenic acid [endoplasmic reticulum] + CoA [endoplasmic reticulum]. (No5), encoded by ACSL5.
- (13Z)-docosenoyl-CoA + AMP + PPi → pmet_HMR_2974 in the endoplasmic reticulum. (arm), encoded by ACSL4 or ACSL3 or SLC27A2 or ACSL1 or ACSL5.
- 0.00023148 prot_O60488 [extracellular] + pmet_HMR_2974 [endoplasmic reticulum] → ATP [endoplasmic reticulum] + cis-erucic acid [endoplasmic reticulum] + CoA [endoplasmic reticulum]. (No1), encoded by ACSL4.